Transport  Extracellular in Saccharomyces cerevisiae S288C
Subsystem of Sc_iND750 (zenenhm85/FBA), a genome-scale metabolic model of Saccharomyces cerevisiae S288C. It holds 113 reactions and 82 genes.

1. 5 Aminolevulinate transport in via proton symport (5AOPt2)
   5 Amino 4 oxopentanoate [extra_organism] + H [extra_organism] => 5 Amino 4 oxopentanoate [cytosol] + H [cytosol]
   Genes: UGA4 [YDL210W]

2. 8 Amino 7 oxononanoate reversible transport via proton symport (8AONNt2)
   8 Amino 7 oxononanoate [extra_organism] + H [extra_organism] <=> 8 Amino 7 oxononanoate [cytosol] + H [cytosol]

3. L arabinitol transport via passive diffusion (ABTt)
   L Arabinitol [extra_organism] <=> L Arabinitol [cytosol]

4. 4 aminobutyrate transport in via proton symport (ABUTt2)
   4 Aminobutanoate [extra_organism] + H [extra_organism] => 4 Aminobutanoate [cytosol] + H [cytosol]
   Genes: PUT4 [YOR348C] or UGA4 [YDL210W]

5. acetaldehyde reversible transport (ACALDt)
   Acetaldehyde [extra_organism] <=> Acetaldehyde [cytosol]

6. acetate reversible transport via proton symport (ACt2r)
   Acetate [extra_organism] + H [extra_organism] <=> Acetate [cytosol] + H [cytosol]
   Genes: BPH1 [YCR032W]

7. adenine transport in via proton symport (ADEt2)
   Adenine [extra_organism] + H [extra_organism] => Adenine [cytosol] + H [cytosol]
   Genes: FCY2 [YER056C] or FCY21 [YER060W] or FCY22 [YER060W-A] or TPN1 [YGL186C]

8. adenosine transport in via proton symport (ADNt2)
   Adenosine [extra_organism] + H [extra_organism] => Adenosine [cytosol] + H [cytosol]

9. L alanine reversible transport via proton symport (ALAt2r)
   L Alanine [extra_organism] + H [extra_organism] <=> L Alanine [cytosol] + H [cytosol]
   Genes: GAP1 [YKR039W] or DIP5 [YPL265W] or AGP1 [YCL025C] or TAT2 [YOL020W] or PUT4 [YOR348C]

10. allantoin irreversible uniport (ALLTNti)
   Allantoin [extra_organism] => Allantoin [cytosol]
   Genes: DAL4 [YIR028W]

11. allantoate irreversible uniport (ALLTTti)
   Allantoate [extra_organism] => Allantoate [cytosol]
   Genes: DAL5 [YJR152W]

12. S adenosyl L methionine transport in via proton symport (AMETt2)
   S Adenosyl L methionine [extra_organism] + H [extra_organism] => S Adenosyl L methionine [cytosol] + H [cytosol]
   Genes: SAM3 [YPL274W]

13. D arabinose reversible transport (ARAB_Dt)
   D Arabinose [extra_organism] <=> D Arabinose [cytosol]

14. L arabinoase extracellular transport (ARAB_Lt)
   L Arabinose [extra_organism] <=> L Arabinose [cytosol]

15. L arganine reversible transport via proton symport (ARGt2r)
   L Arginine [extra_organism] + H [extra_organism] <=> L Arginine [cytosol] + H [cytosol]
   Genes: GAP1 [YKR039W] or CAN1 [YEL063C] or ALP1 [YNL270C]

16. L asparagine reversible transport via proton symport (ASNt2r)
   L Asparagine [extra_organism] + H [extra_organism] <=> L Asparagine [cytosol] + H [cytosol]
   Genes: GAP1 [YKR039W] or AGP1 [YCL025C] or GNP1 [YDR508C] or DIP5 [YPL265W]

17. L aspartate reversible transport via proton symport (ASPt2r)
   L Aspartate [extra_organism] + H [extra_organism] <=> L Aspartate [cytosol] + H [cytosol]
   Genes: AGP3 [YFL055W] or GAP1 [YKR039W] or DIP5 [YPL265W]

18. ATPase cytosolic (ATPS), EC 3.6.3.6
   ATP [cytosol] + H2O [cytosol] => ADP [cytosol] + Phosphate [cytosol] + H [extra_organism]
   Genes: (PMP1 [YCR024C-A] and PMP2 [YEL017C-A] and PMA1 [YGL008C]) or (PMP1 [YCR024C-A] and PMP2 [YEL017C-A] and PMA2 [YPL036W])

19. Biotin uptake (BTNt2i)
   Biotin [extra_organism] + H [extra_organism] => Biotin [cytosol] + H [cytosol]
   Genes: VHT1 [YGR065C] or BIO5 [YNR056C]

20. choline transport via proton symport (CHLt2)
   Choline [extra_organism] + H [extra_organism] => Choline [cytosol] + H [cytosol]
   Genes: HNM1 [YGL077C]

21. citrate reversible transport via symport (CITt2r)
   Citrate [extra_organism] + H [extra_organism] <=> Citrate [cytosol] + H [cytosol]

22. CO2 transporter via diffusion (CO2t)
   CO2 [extra_organism] <=> CO2 [cytosol]

23. L carnitine reversible transport (CRNt)
   L Carnitine [extra_organism] <=> L Carnitine [cytosol]
   Genes: AGP2 [YBR132C]

24. cytosine transport in via proton symport (CSNt2)
   Cytosine [extra_organism] + H [extra_organism] => Cytosine [cytosol] + H [cytosol]
   Genes: FCY2 [YER056C] or FCY21 [YER060W] or FCY22 [YER060W-A] or TPN1 [YGL186C]

25. L cysteine reversible transport via proton symport (CYSt2r)
   L Cysteine [extra_organism] + H [extra_organism] <=> L Cysteine [cytosol] + H [cytosol]
   Genes: GAP1 [YKR039W] or GNP1 [YDR508C] or BAP2 [YBR068C] or BAP3 [YDR046C] or TAT1 [YBR069C] or TAT2 [YOL020W]

26. cytidine transport in via proton symport (CYTDt2)
   Cytidine [extra_organism] + H [extra_organism] => Cytidine [cytosol] + H [cytosol]

27. deoxyadenosine transport in via proton symport (DADNt2)
   Deoxyadenosine [extra_organism] + H [extra_organism] => Deoxyadenosine [cytosol] + H [cytosol]

28. 7 8 Diaminononanoate reversible transport via proton symport (DANNt2)
   7 8 Diaminononanoate [extra_organism] + H [extra_organism] <=> 7 8 Diaminononanoate [cytosol] + H [cytosol]

29. deoxycytidine transport in via proton symport (DCYTt2)
   Deoxycytidine [extra_organism] + H [extra_organism] => Deoxycytidine [cytosol] + H [cytosol]

30. deoxyguanosine transport in via proton symport (DGSNt2)
   Deoxyguanosine [extra_organism] + H [extra_organism] => Deoxyguanosine [cytosol] + H [cytosol]

31. deoxyinosine transport in via proton symport (DINSt2)
   Deoxyinosine [extra_organism] + H [extra_organism] => Deoxyinosine [cytosol] + H [cytosol]

32. dTTP reversible uniport (DTTPt)
   dTTP [extra_organism] <=> dTTP [cytosol]

33. deoxyuridine transport in via proton symport (DURIt2)
   Deoxyuridine [extra_organism] + H [extra_organism] => Deoxyuridine [cytosol] + H [cytosol]

34. ergosterol reversible transport (ERGSTt)
   Ergosterol [extra_organism] <=> Ergosterol [cytosol]
   Genes: AUS1 [YOR011W]

35. formate transport via diffusion (FORt)
   Formate [extra_organism] <=> Formate [cytosol]

36. D fructose transport in via proton symport (FRUt2)
   D Fructose [extra_organism] + H [extra_organism] => D Fructose [cytosol] + H [cytosol]
   Genes: HXT1 [YHR094C] or HXT10 [YFL011W] or HXT11 [YOL156W] or HXT13 [YEL069C] or HXT15 [YDL245C] or HXT16 [YJR158W] or HXT17 [YNR072W] or HXT2 [YMR011W] or HXT3 [YDR345C] or HXT4 [YHR092C] or HXT5 [YHR096C] or HXT6 [YDR343C] or HXT7 [YDR342C] or HXT8 [YJL214W] or HXT9 [YJL219W]

37. fumarate reversible transport via symport (FUMt2r)
   Fumarate [extra_organism] + H [extra_organism] <=> Fumarate [cytosol] + H [cytosol]

38. D galactose transport in via proton symport (GALt2)
   D Galactose [extra_organism] + H [extra_organism] => D Galactose [cytosol] + H [cytosol]
   Genes: GAL2 [YLR081W] or HXT10 [YFL011W] or HXT11 [YOL156W] or HXT14 [YNL318C] or HXT9 [YJL219W] or STL1 [YDR536W]

39. D glucosamine 6 phosphate reversible uniport (GAM6Pt)
   D Glucosamine 6 phosphate [extra_organism] <=> D Glucosamine 6 phosphate [cytosol]

40. Glycoaldehydye reversible transport (GCALDt)
   Glycolaldehyde [extra_organism] <=> Glycolaldehyde [cytosol]

41. glucose transport uniport (GLCt1)
   D Glucose [extra_organism] => D Glucose [cytosol]
   Genes: HXT4 [YHR092C] or GAL2 [YLR081W] or HXT11 [YOL156W] or STL1 [YDR536W] or HXT1 [YHR094C] or HXT13 [YEL069C] or HXT15 [YDL245C] or HXT16 [YJR158W] or HXT10 [YFL011W] or HXT17 [YNR072W] or HXT2 [YMR011W] or HXT3 [YDR345C] or HXT5 [YHR096C] or HXT6 [YDR343C] or HXT7 [YDR342C] or HXT8 [YJL214W] or HXT9 [YJL219W]

42. L glutamine reversible transport via proton symport (GLNt2r)
   L Glutamine [extra_organism] + H [extra_organism] <=> L Glutamine [cytosol] + H [cytosol]
   Genes: GAP1 [YKR039W] or AGP1 [YCL025C] or GNP1 [YDR508C] or DIP5 [YPL265W]

43. L glutamate transport via proton symport reversible (GLUt2r)
   L Glutamate [extra_organism] + H [extra_organism] <=> L Glutamate [cytosol] + H [cytosol]
   Genes: AGP3 [YFL055W] or STL1 [YDR536W] or GAP1 [YKR039W] or AGP1 [YCL025C] or DIP5 [YPL265W]

44. glycerol transport via channel (GLYCt)
   Glycerol [cytosol] <=> Glycerol [extra_organism]
   Genes: FPS1 [YLL043W]

45. glycine reversible transport via proton symport (GLYt2r)
   Glycine [extra_organism] + H [extra_organism] <=> Glycine [cytosol] + H [cytosol]
   Genes: GAP1 [YKR039W] or TAT2 [YOL020W] or DIP5 [YPL265W] or PUT4 [YOR348C]

46. guanosine transport in via proton symport (GSNt2)
   Guanosine [extra_organism] + H [extra_organism] => Guanosine [cytosol] + H [cytosol]

47. oxidized glutathione irreversible uniport (GTHOXti)
   Oxidized glutathione [extra_organism] => Oxidized glutathione [cytosol]

48. guanine reversible transport via proton symport (GUAt2r)
   Guanine [extra_organism] + H [extra_organism] <=> Guanine [cytosol] + H [cytosol]
   Genes: FCY2 [YER056C] or FCY21 [YER060W] or FCY22 [YER060W-A] or TPN1 [YGL186C]

49. H2O transport via diffusion (H2Ot)
   H2O [extra_organism] <=> H2O [cytosol]

50. Hexadecanoate n C160 transport in via uniport (HDCAt)
   Hexadecanoate n C160 [extra_organism] => Hexadecanoate n C160 [cytosol]

51. hexadecenoate n C161 transport in via uniport (HDCEAt)
   Hexadecenoate n C161 [extra_organism] => Hexadecenoate n C161 [cytosol]

52. L histidine reversible transport via proton symport (HISt2r)
   H [extra_organism] + L Histidine [extra_organism] <=> H [cytosol] + L Histidine [cytosol]
   Genes: HIP1 [YGR191W] or GAP1 [YKR039W] or AGP1 [YCL025C] or TAT1 [YBR069C]

53. hypoxanthine reversible transport via proton symport (HXANt2r)
   H [extra_organism] + Hypoxanthine [extra_organism] <=> H [cytosol] + Hypoxanthine [cytosol]

54. L isoleucine reversible transport via proton symport (ILEt2r)
   H [extra_organism] + L Isoleucine [extra_organism] <=> H [cytosol] + L Isoleucine [cytosol]
   Genes: TAT1 [YBR069C] or GAP1 [YKR039W] or AGP1 [YCL025C] or BAP2 [YBR068C] or BAP3 [YDR046C]

55. inositol transport in via proton symport (INSTt2)
   H [extra_organism] + myo Inositol [extra_organism] => H [cytosol] + myo Inositol [cytosol]
   Genes: ITR1 [YDR497C] or ITR2 [YOL103W]

56. inosine transport in via proton symport (INSt2)
   H [extra_organism] + Inosine [extra_organism] => H [cytosol] + Inosine [cytosol]

57. potassium reversible transport via proton symport (Kt2r)
   H [extra_organism] + potassium [extra_organism] <=> H [cytosol] + potassium [cytosol]

58. L leucine reversible transport via proton symport (LEUt2r)
   H [extra_organism] + L Leucine [extra_organism] <=> H [cytosol] + L Leucine [cytosol]
   Genes: TAT1 [YBR069C] or GAP1 [YKR039W] or AGP1 [YCL025C] or BAP2 [YBR068C] or BAP3 [YDR046C] or GNP1 [YDR508C]

59. L lysine reversible transport via proton symport (LYSt2r)
   H [extra_organism] + L Lysine [extra_organism] <=> H [cytosol] + L Lysine [cytosol]
   Genes: LYP1 [YNL268W] or GAP1 [YKR039W]

60. L lactate reversible transport via proton symport (L_LACt2r)
   H [extra_organism] + L Lactate [extra_organism] <=> H [cytosol] + L Lactate [cytosol]
   Genes: JEN1 [YKL217W]

61. maltose transport in via proton symport (MALTt2)
   H [extra_organism] + Maltose [extra_organism] => H [cytosol] + Maltose [cytosol]
   Genes: MAL11 [YGR289C] or MAL31 [YBR298C] or MPH2 [YDL247W] or MPH3 [YJR160C]

62. L malate reversible transport via proton symport (MALt2r)
   H [extra_organism] + L Malate [extra_organism] <=> H [cytosol] + L Malate [cytosol]

63. alpha ketoglutaratemalate transporter (AKGMAL)
   2 Oxoglutarate [cytosol] + L Malate [extra_organism] <=> L Malate [cytosol] + 2 Oxoglutarate [extra_organism]

64. 2 oxoglutarate reversible transport via symport (AKGt2r)
   2 Oxoglutarate [extra_organism] + H [extra_organism] <=> 2 Oxoglutarate [cytosol] + H [cytosol]

65. D mannose transport in via proton symport (MANt2)
   H [extra_organism] + D Mannose [extra_organism] => H [cytosol] + D Mannose [cytosol]
   Genes: HXT1 [YHR094C] or HXT10 [YFL011W] or HXT11 [YOL156W] or HXT13 [YEL069C] or HXT15 [YDL245C] or HXT16 [YJR158W] or HXT17 [YNR072W] or HXT2 [YMR011W] or HXT3 [YDR345C] or HXT4 [YHR092C] or HXT5 [YHR096C] or HXT6 [YDR343C] or HXT7 [YDR342C] or HXT8 [YJL214W] or HXT9 [YJL219W]

66. melibiose transport in via symport (MELIBt2)
   H [extra_organism] + Melibiose [extra_organism] => H [cytosol] + Melibiose [cytosol]

67. L methionine reversible transport via proton symport (METt2r)
   H [extra_organism] + L Methionine [extra_organism] <=> H [cytosol] + L Methionine [cytosol]
   Genes: GAP1 [YKR039W] or AGP1 [YCL025C] or GNP1 [YDR508C] or BAP2 [YBR068C] or BAP3 [YDR046C] or MUP1 [YGR055W] or MUP3 [YHL036W]

68. S methylmethionine permease (MMETt2)
   H [extra_organism] + S Methyl L methionine [extra_organism] => H [cytosol] + S Methyl L methionine [cytosol]
   Genes: MMP1 [YLL061W]

69. sodium proton antiporter HNA is 11 (NAt3_1)
   Sodium [cytosol] + H [extra_organism] <=> H [cytosol] + Sodium [extra_organism]
   Genes: NHA1 [YLR138W]

70. ammonia reversible transport (NH4t)
   Ammonium [extra_organism] <=> Ammonium [cytosol]
   Genes: MEP1 [YGR121C] or MEP2 [YNL142W] or MEP3 [YPR138C]

71. nmntp (NMNTP)
   H [extra_organism] + NMN [extra_organism] => H [cytosol] + NMN [cytosol]

72. o2 transport diffusion (O2t)
   O2 [extra_organism] <=> O2 [cytosol]

73. Octadecanoate n C180 transport in via uniport (OCDCAt)
   octadecanoate n C180 [extra_organism] => octadecanoate n C180 [cytosol]

74. Octadecenoate n C181 transport in via uniport (OCDCEAt)
   octadecenoate n C181 [extra_organism] => octadecenoate n C181 [cytosol]

75. Octadecynoate n C182 transport in via uniport (OCDCYAt)
   octadecadienoate n C182 [extra_organism] => octadecadienoate n C182 [cytosol]

76. orntithine reversible transport in via proton symport (ORNt2r)
   H [extra_organism] + Ornithine [extra_organism] <=> H [cytosol] + Ornithine [cytosol]
   Genes: GAP1 [YKR039W] or CAN1 [YEL063C]

77. PAP reversible uniport (PAPt)
   Adenosine 3 5 bisphosphate [extra_organism] <=> Adenosine 3 5 bisphosphate [cytosol]

78. peptide transport in via proton symport (PEPDt3)
   H [extra_organism] + peptide [extra_organism] => H [cytosol] + peptide [cytosol]
   Genes: PTR2 [YKR093W]

79. L phenylalanine reversible transport via proton symport (PHEt2r)
   H [extra_organism] + L Phenylalanine [extra_organism] <=> H [cytosol] + L Phenylalanine [cytosol]
   Genes: GAP1 [YKR039W] or AGP1 [YCL025C] or TAT2 [YOL020W] or BAP2 [YBR068C] or BAP3 [YDR046C]

80. phosphate reversible transport via symport (PIt2r)
   H [extra_organism] + Phosphate [extra_organism] <=> H [cytosol] + Phosphate [cytosol]
   Genes: PHO84 [YML123C] or PHO87 [YCR037C] or PHO89 [YBR296C] or PHO90 [YJL198W] or PHO91 [YNR013C] or GIT1 [YCR098C]

81. Pantothenate reversible transport via proton symport (PNTOt2)
   H [extra_organism] + R Pantothenate [extra_organism] <=> H [cytosol] + R Pantothenate [cytosol]
   Genes: FEN2 [YCR028C]

82. L proline reversible transport via proton symport (PROt2r)
   H [extra_organism] + L Proline [extra_organism] <=> H [cytosol] + L Proline [cytosol]
   Genes: GAP1 [YKR039W] or PUT4 [YOR348C]

83. putrescine transport in via proton symport (PTRCt2)
   H [extra_organism] + Putrescine [extra_organism] => H [cytosol] + Putrescine [cytosol]

84. pyruvate transport in via proton symport (PYRt2)
   H [extra_organism] + Pyruvate [extra_organism] => H [cytosol] + Pyruvate [cytosol]
   Genes: JEN1 [YKL217W]

85. riboflavin transport in via proton symport (RIBFLVt2)
   H [extra_organism] + Riboflavin [extra_organism] => H [cytosol] + Riboflavin [cytosol]

86. ribose transport in via proton symporter (RIBt2)
   H [extra_organism] + D Ribose [extra_organism] => H [cytosol] + D Ribose [cytosol]

87. D sorbitol transport via passive diffusion (SBT_Dt)
   D Sorbitol [extra_organism] <=> D Sorbitol [cytosol]

88. L sorbitol transport via passive diffusion (SBT_Lt)
   L Sorbitol [extra_organism] <=> L Sorbitol [cytosol]

89. L serine reversible transport via proton symport (SERt2r)
   H [extra_organism] + L Serine [extra_organism] <=> H [cytosol] + L Serine [cytosol]
   Genes: AGP3 [YFL055W] or AGP1 [YCL025C] or GNP1 [YDR508C] or GAP1 [YKR039W] or DIP5 [YPL265W]

90. sulfate irreversible uniport (SO4ti)
   Sulfate [extra_organism] => Sulfate [cytosol]
   Genes: SUL1 [YBR294W] or SUL2 [YLR092W] or VSB1 [YGR125W]

91. spermidine transport in via proton symport (SPMDt2)
   H [extra_organism] + Spermidine [extra_organism] => H [cytosol] + Spermidine [cytosol]

92. spermine irreversible uniport (SPRMti)
   Spermine [extra_organism] => Spermine [cytosol]

93. L sorbose reversible transport (SRB_Lt)
   L Sorbose [extra_organism] <=> L Sorbose [cytosol]

94. succinate transport via proton symport (SUCCt2r)
   H [extra_organism] + Succinate [extra_organism] <=> H [cytosol] + Succinate [cytosol]

95. sucrose transport in via proton symport (SUCRt2)
   H [extra_organism] + Sucrose [extra_organism] => H [cytosol] + Sucrose [cytosol]

96. thymidine transport in via proton symport (THMDt2)
   H [extra_organism] + Thymidine [extra_organism] => H [cytosol] + Thymidine [cytosol]

97. Thiamine transport in via proton symport (THMt2)
   H [extra_organism] + Thiamin [extra_organism] => H [cytosol] + Thiamin [cytosol]
   Genes: THI7 [YLR237W] or NRT1 [YOR071C] or THI72 [YOR192C]

98. L threonine reversible transport via proton symport (THRt2r)
   H [extra_organism] + L Threonine [extra_organism] <=> H [cytosol] + L Threonine [cytosol]
   Genes: TAT1 [YBR069C] or AGP1 [YCL025C] or GAP1 [YKR039W] or GNP1 [YDR508C]

99. thymine reversible transport via proton antiport (THYMt3r)
   Thymine [cytosol] + H [extra_organism] <=> H [cytosol] + Thymine [extra_organism]

100. trehalose transport in via proton symporter (TREt2)
   H [extra_organism] + Trehalose [extra_organism] => H [cytosol] + Trehalose [cytosol]

101. L tryptophan reversible transport via proton symport (TRPt2r)
   H [extra_organism] + L Tryptophan [extra_organism] <=> H [cytosol] + L Tryptophan [cytosol]
   Genes: TAT1 [YBR069C] or GAP1 [YKR039W] or TAT2 [YOL020W] or BAP2 [YBR068C] or BAP3 [YDR046C]

102. Tetradecanoate n C140 transport in via uniport (TTDCAt)
   tetradecanoate n C140 [extra_organism] => tetradecanoate n C140 [cytosol]

103. L tyrosine reversible transport via proton symport (TYRt2r)
   H [extra_organism] + L Tyrosine [extra_organism] <=> H [cytosol] + L Tyrosine [cytosol]
   Genes: TAT1 [YBR069C] or GAP1 [YKR039W] or AGP1 [YCL025C] or BAP2 [YBR068C] or TAT2 [YOL020W] or BAP3 [YDR046C]

104. uracil transport in via proton symport (URAt2)
   H [extra_organism] + Uracil [extra_organism] => H [cytosol] + Uracil [cytosol]
   Genes: FUR4 [YBR021W]

105. urea reversible transport via proton symport 2 H (UREA2t2)
   2 H [extra_organism] + Urea [extra_organism] <=> 2 H [cytosol] + Urea [cytosol]
   Genes: DUR3 [YHL016C]

106. uridine transport in via proton symport (URIt2)
   H [extra_organism] + Uridine [extra_organism] => H [cytosol] + Uridine [cytosol]
   Genes: FUI1 [YBL042C]

107. L valine reversible transport via proton symport (VALt2r)
   H [extra_organism] + L Valine [extra_organism] <=> H [cytosol] + L Valine [cytosol]
   Genes: GAP1 [YKR039W] or AGP1 [YCL025C] or BAP3 [YDR046C] or TAT1 [YBR069C] or BAP2 [YBR068C]

108. xanthine reversible transport (XANt)
   Xanthine [extra_organism] <=> Xanthine [cytosol]

109. xanthosine transport in via proton symport (XTSNt2)
   H [extra_organism] + Xanthosine [extra_organism] => H [cytosol] + Xanthosine [cytosol]

110. Xylitol transport via passive diffusion (XYLTt)
   Xylitol [extra_organism] <=> Xylitol [cytosol]

111. D xylose reversible transport (XYLt)
   D Xylose [extra_organism] <=> D Xylose [cytosol]

112. zymosterol reversible transport (ZYMSTt)
   zymosterol [extra_organism] <=> zymosterol [cytosol]
   Genes: AUS1 [YOR011W]

Boundary reactions, extra_organism, leaves the system: Ethanol.